Monobactam biosynthesis - Escherichia coli O157:H7 Sakai (EHEC)
KEGG pathway ecs00261
Organism: Escherichia coli O157:H7 Sakai (EHEC) (Prokaryotes > Bacteria > Enterobacteria > Escherichia)
Projected from a reference pathway through KEGG orthologs, so not all of it need apply to this organism.
Class: Metabolism > Biosynthesis of other secondary metabolites

[Reactions]
  L-Aspartate => 4-Phospho-L-aspartate. ATP + L-Aspartate <=> ADP + 4-Phospho-L-aspartate (R00480, EC 2.7.2.4). Catalysed by aspartate kinase: lysC (ECs_5007); bifunctional aspartokinase / homoserine dehydrogenase 1: thrA (ECs_0002); bifunctional aspartokinase / homoserine dehydrogenase 2: metL (ECs_4869).
  Sulfate => Adenylyl sulfate. ATP + Sulfate <=> Diphosphate + Adenylyl sulfate (R00529, EC 2.7.7.4). Catalysed by sulfate adenylyltransferase subunit 1: cysN (ECs_3605); sulfate adenylyltransferase subunit 2: cysD (ECs_3606).
  Pyruvate + L-Aspartate 4-semialdehyde => (2S,4S)-4-Hydroxy-2,3,4,5-tetrahydrodipicolinate. L-Aspartate 4-semialdehyde + Pyruvate <=> (2S,4S)-4-Hydroxy-2,3,4,5-tetrahydrodipicolinate + H2O (R10147, EC 4.3.3.7). Catalysed by 4-hydroxy-tetrahydrodipicolinate synthase: dapA (ECs_3340).
  (2S,4S)-4-Hydroxy-2,3,4,5-tetrahydrodipicolinate => 2,3,4,5-Tetrahydrodipicolinate. 2,3,4,5-Tetrahydrodipicolinate + NAD+ + H2O <=> (2S,4S)-4-Hydroxy-2,3,4,5-tetrahydrodipicolinate + NADH + H+ (R04198, EC 1.17.1.8). Catalysed by 4-hydroxy-tetrahydrodipicolinate reductase: dapB (ECs_0034).
  (2S,4S)-4-Hydroxy-2,3,4,5-tetrahydrodipicolinate => 2,3,4,5-Tetrahydrodipicolinate. 2,3,4,5-Tetrahydrodipicolinate + NADP+ + H2O <=> (2S,4S)-4-Hydroxy-2,3,4,5-tetrahydrodipicolinate + NADPH + H+ (R04199, EC 1.17.1.8). Catalysed by 4-hydroxy-tetrahydrodipicolinate reductase: dapB.

[Other genes on the map]
  asd (ECs_4278): aspartate-semialdehyde dehydrogenase [K00133; EC 1.2.1.11]
